Transport, Inner Membrane in an organism or community that the file does not name
Subsystem of NparisiiERTm1 (maureencarey/paradigm), a genome-scale metabolic model of an organism or community that the file does not name. It holds 45 reactions and 4 genes.
The model file names no subsystems; reactions are grouped by the subsystem or pathway that their identifiers have in BiGG, VMH, KEGG or MetaCyc, so a group may be only a fragment of its pathway.

reaction | equation | compartment | EC | gene rule | PMID
Sn-glycerol-3-phosphoethanolamine transport via ABC system (periplasm) | ATP [cytoplasm] + Sn-Glycero-3-phospho-1-inositol [extracellular] + H2O [cytoplasm] => ADP [cytoplasm] + Sn-Glycero-3-phospho-1-inositol [cytoplasm] + H+ [cytoplasm] + Phosphate [cytoplasm] | several | - | NEPG_02025-t26_1-p1 | -
Sn-glycerol-3-phosphoserine transport via ABC system (periplasm) | ATP [cytoplasm] + Glycerophosphoserine [extracellular] + H2O [cytoplasm] => ADP [cytoplasm] + Glycerophosphoserine [cytoplasm] + H+ [cytoplasm] + Phosphate [cytoplasm] | several | - | NEPG_02025-t26_1-p1 | -
Phosphatidylethanolamine transport via ABC system (n-C16:0, periplasm) | ATP [cytoplasm] + H2O [cytoplasm] + Phosphatidylethanolamine (dihexadecanoyl, n-C16:0) [cytoplasm] => ADP [cytoplasm] + H+ [cytoplasm] + Phosphatidylethanolamine (dihexadecanoyl, n-C16:0) [extracellular] + Phosphate [cytoplasm] | several | - | NEPG_00312-t26_1-p1 | -
Chromate transport via ABC system (periplasm) | ATP [cytoplasm] + Chromate [extracellular] + H2O [cytoplasm] => ADP [cytoplasm] + Chromate [cytoplasm] + H+ [cytoplasm] + Phosphate [cytoplasm] | several | - | NEPG_02138-t26_1-p1 | -
Phosphatidylethanolamine transport via ABC system (n-C16:1, periplasm) | ATP [cytoplasm] + H2O [cytoplasm] + Phosphatidylethanolamine (dihexadec-9enoyl, n-C16:1) [cytoplasm] => ADP [cytoplasm] + H+ [cytoplasm] + Phosphatidylethanolamine (dihexadec-9enoyl, n-C16:1) [extracellular] + Phosphate [cytoplasm] | several | - | NEPG_00312-t26_1-p1 | -
Phosphatidylglycerol transport via ABC system (n-C12:0, periplasm) | ATP [cytoplasm] + H2O [cytoplasm] + Phosphatidylglycerol (didodecanoyl, n-C12:0) [cytoplasm] => ADP [cytoplasm] + H+ [cytoplasm] + Phosphatidylglycerol (didodecanoyl, n-C12:0) [extracellular] + Phosphate [cytoplasm] | several | - | NEPG_00312-t26_1-p1 | -
Phosphatidylglycerol transport via ABC system (n-C14:0, periplasm) | ATP [cytoplasm] + H2O [cytoplasm] + Phosphatidylglycerol (ditetradecanoyl, n-C14:0) [cytoplasm] => ADP [cytoplasm] + H+ [cytoplasm] + Phosphatidylglycerol (ditetradecanoyl, n-C14:0) [extracellular] + Phosphate [cytoplasm] | several | - | NEPG_00312-t26_1-p1 | -
Phosphatidylglycerol transport via ABC system (n-C18:1, periplasm) | ATP [cytoplasm] + H2O [cytoplasm] + Phosphatidylglycerol (dioctadec-11-enoyl, n-C18:1) [cytoplasm] => ADP [cytoplasm] + H+ [cytoplasm] + Phosphatidylglycerol (dioctadec-11-enoyl, n-C18:1) [extracellular] + Phosphate [cytoplasm] | several | - | NEPG_00312-t26_1-p1 | -
Iron (III) transport via ABC system (GTP) (periplasm) | Iron (Fe3+) [extracellular] + GTP [cytoplasm] + H2O [cytoplasm] => Iron (Fe3+) [cytoplasm] + GDP [cytoplasm] + H+ [cytoplasm] + Phosphate [cytoplasm] | several | - | NEPG_02352-t26_1-p1 | -
Sn-glycerol-3-phosphoethanolamine transport via ABC system (periplasm) | ATP [cytoplasm] + Sn-Glycero-3-phosphoethanolamine [extracellular] + H2O [cytoplasm] => ADP [cytoplasm] + Sn-Glycero-3-phosphoethanolamine [cytoplasm] + H+ [cytoplasm] + Phosphate [cytoplasm] | several | - | NEPG_02025-t26_1-p1 | -
Phosphatidylglycerophosphate transport via ABC system (n-C16:1, periplasm) | ATP [cytoplasm] + H2O [cytoplasm] + Phosphatidylglycerophosphate (dihexadec-9-enoyl, n-C16:1) [cytoplasm] => ADP [cytoplasm] + H+ [cytoplasm] + Phosphatidylglycerophosphate (dihexadec-9-enoyl, n-C16:1) [extracellular] + Phosphate [cytoplasm] | several | - | NEPG_00312-t26_1-p1 | -
Phosphatidylglycerophosphate transport via ABC system (n-C18:0, periplasm) | ATP [cytoplasm] + H2O [cytoplasm] + Phosphatidylglycerophosphate (dioctadecanoyl, n-C18:0) [cytoplasm] => ADP [cytoplasm] + H+ [cytoplasm] + Phosphatidylglycerophosphate (dioctadecanoyl, n-C18:0) [extracellular] + Phosphate [cytoplasm] | several | - | NEPG_00312-t26_1-p1 | -
KDO(2)-lipid IV A transport via ABC system (periplasm) | ATP [cytoplasm] + H2O [cytoplasm] + KDO(2)-lipid IV(A) [cytoplasm] => ADP [cytoplasm] + H+ [cytoplasm] + KDO(2)-lipid IV(A) [extracellular] + Phosphate [cytoplasm] | several | - | NEPG_00312-t26_1-p1 | -
Phosphatidylserine transport via ABC system (n-C14:0, periplasm) | ATP [cytoplasm] + H2O [cytoplasm] + Phosphatidylserine (ditetradecanoyl, n-C14:0) [cytoplasm] => ADP [cytoplasm] + H+ [cytoplasm] + Phosphate [cytoplasm] + Phosphatidylserine (ditetradecanoyl, n-C14:0) [extracellular] | several | - | NEPG_00312-t26_1-p1 | -
Phosphatidylserine transport via ABC system (n-C18:0, periplasm) | ATP [cytoplasm] + H2O [cytoplasm] + Phosphatidylserine (dioctadecanoyl, n-C18:0) [cytoplasm] => ADP [cytoplasm] + H+ [cytoplasm] + Phosphate [cytoplasm] + Phosphatidylserine (dioctadecanoyl, n-C18:0) [extracellular] | several | - | NEPG_00312-t26_1-p1 | -
Phosphatidate transport via ABC system (n-C16:1, periplasm) | ATP [cytoplasm] + H2O [cytoplasm] + 1,2-dihexadec-9-enoyl-sn-glycerol 3-phosphate [cytoplasm] => ADP [cytoplasm] + H+ [cytoplasm] + 1,2-dihexadec-9-enoyl-sn-glycerol 3-phosphate [extracellular] + Phosphate [cytoplasm] | several | - | NEPG_00312-t26_1-p1 | -
Sn-Glycerol 2-phosphate transport via ABC system (periplasm) | ATP [cytoplasm] + Glycerol 2-phosphate [extracellular] + H2O [cytoplasm] => ADP [cytoplasm] + Glycerol 2-phosphate [cytoplasm] + H+ [cytoplasm] + Phosphate [cytoplasm] | several | - | NEPG_02025-t26_1-p1 | -
Sulfite transport via ABC system (periplasm) | ATP [cytoplasm] + H2O [cytoplasm] + Sulfite [extracellular] => ADP [cytoplasm] + H+ [cytoplasm] + Phosphate [cytoplasm] + Sulfite [cytoplasm] | several | - | NEPG_02138-t26_1-p1 | -
Phosphatidylethanolamine transport via ABC system (n-C14:1, periplasm) | ATP [cytoplasm] + H2O [cytoplasm] + Phosphatidylethanolamine (ditetradec-7-enoyl, n-C14:1) [cytoplasm] => ADP [cytoplasm] + H+ [cytoplasm] + Phosphatidylethanolamine (ditetradec-7-enoyl, n-C14:1) [extracellular] + Phosphate [cytoplasm] | several | - | NEPG_00312-t26_1-p1 | -
Phosphatidylglycerol transport via ABC system (n-C16:1, periplasm) | ATP [cytoplasm] + H2O [cytoplasm] + Phosphatidylglycerol (dihexadec-9-enoyl, n-C16:1) [cytoplasm] => ADP [cytoplasm] + H+ [cytoplasm] + Phosphatidylglycerol (dihexadec-9-enoyl, n-C16:1) [extracellular] + Phosphate [cytoplasm] | several | - | NEPG_00312-t26_1-p1 | -
Phosphatidylglycerophosphate transport via ABC system (n-C16:0, periplasm) | ATP [cytoplasm] + H2O [cytoplasm] + Phosphatidylglycerophosphate (dihexadecanoyl, n-C16:0) [cytoplasm] => ADP [cytoplasm] + H+ [cytoplasm] + Phosphatidylglycerophosphate (dihexadecanoyl, n-C16:0) [extracellular] + Phosphate [cytoplasm] | several | - | NEPG_00312-t26_1-p1 | -
Phosphatidylglycerophosphate transport via ABC system (n-C18:1, periplasm) | ATP [cytoplasm] + H2O [cytoplasm] + Phosphatidylglycerophosphate (dioctadec-11-enoyl, n-C18:1) [cytoplasm] => ADP [cytoplasm] + H+ [cytoplasm] + Phosphatidylglycerophosphate (dioctadec-11-enoyl, n-C18:1) [extracellular] + Phosphate [cytoplasm] | several | - | NEPG_00312-t26_1-p1 | -
Phosphatidylserine transport via ABC system (n-C12:0, periplasm) | ATP [cytoplasm] + H2O [cytoplasm] + Phosphatidylserine (didodecanoyl, n-C12:0) [cytoplasm] => ADP [cytoplasm] + H+ [cytoplasm] + Phosphate [cytoplasm] + Phosphatidylserine (didodecanoyl, n-C12:0) [extracellular] | several | - | NEPG_00312-t26_1-p1 | -
Phosphatidylserine transport via ABC system (n-C16:0, periplasm) | ATP [cytoplasm] + H2O [cytoplasm] + Phosphatidylserine (dihexadecanoyl, n-C16:0) [cytoplasm] => ADP [cytoplasm] + H+ [cytoplasm] + Phosphate [cytoplasm] + Phosphatidylserine (dihexadecanoyl, n-C16:0) [extracellular] | several | - | NEPG_00312-t26_1-p1 | -
Phosphatidylserine transport via ABC system (n-C14:1, periplasm) | ATP [cytoplasm] + H2O [cytoplasm] + Phosphatidylserine (ditetradec-7-enoyl, n-C14:1) [cytoplasm] => ADP [cytoplasm] + H+ [cytoplasm] + Phosphate [cytoplasm] + Phosphatidylserine (ditetradec-7-enoyl, n-C14:1) [extracellular] | several | - | NEPG_00312-t26_1-p1 | -
Phosphatidylserine transport via ABC system (n-C16:1, periplasm) | ATP [cytoplasm] + H2O [cytoplasm] + Phosphatidylserine (dihexadec-9-enoyl, n-C16:1) [cytoplasm] => ADP [cytoplasm] + H+ [cytoplasm] + Phosphate [cytoplasm] + Phosphatidylserine (dihexadec-9-enoyl, n-C16:1) [extracellular] | several | - | NEPG_00312-t26_1-p1 | -
Phosphatidylethanolamine transport via ABC system (n-C14:0, periplasm) | ATP [cytoplasm] + H2O [cytoplasm] + Phosphatidylethanolamine (ditetradecanoyl, n-C14:0) [cytoplasm] => ADP [cytoplasm] + H+ [cytoplasm] + Phosphatidylethanolamine (ditetradecanoyl, n-C14:0) [extracellular] + Phosphate [cytoplasm] | several | - | NEPG_00312-t26_1-p1 | -
Phosphatidylglycerol transport via ABC system (n-C16:0, periplasm) | ATP [cytoplasm] + H2O [cytoplasm] + Phosphatidylglycerol (dihexadecanoyl, n-C16:0) [cytoplasm] => ADP [cytoplasm] + H+ [cytoplasm] + Phosphatidylglycerol (dihexadecanoyl, n-C16:0) [extracellular] + Phosphate [cytoplasm] | several | - | NEPG_00312-t26_1-p1 | -
Phosphatidylglycerophosphate transport via ABC system (n-C12:0, periplasm) | ATP [cytoplasm] + H2O [cytoplasm] + Phosphatidylglycerophosphate (didodecanoyl, n-C12:0) [cytoplasm] => ADP [cytoplasm] + H+ [cytoplasm] + Phosphatidylglycerophosphate (didodecanoyl, n-C12:0) [extracellular] + Phosphate [cytoplasm] | several | - | NEPG_00312-t26_1-p1 | -
Phosphatidylglycerophosphate transport via ABC system (n-C14:1, periplasm) | ATP [cytoplasm] + H2O [cytoplasm] + Phosphatidylglycerophosphate (ditetradec-7-enoyl, n-C14:1) [cytoplasm] => ADP [cytoplasm] + H+ [cytoplasm] + Phosphatidylglycerophosphate (ditetradec-7-enoyl, n-C14:1) [extracellular] + Phosphate [cytoplasm] | several | - | NEPG_00312-t26_1-p1 | -
Phosphatidate transport via ABC system (n-C12:0, periplasm) | ATP [cytoplasm] + H2O [cytoplasm] + 1,2-didodecanoyl-sn-glycerol 3-phosphate [cytoplasm] => ADP [cytoplasm] + H+ [cytoplasm] + 1,2-didodecanoyl-sn-glycerol 3-phosphate [extracellular] + Phosphate [cytoplasm] | several | - | NEPG_00312-t26_1-p1 | -
Phosphatidate transport via ABC system (n-C18:0, periplasm) | ATP [cytoplasm] + H2O [cytoplasm] + 1,2-dioctadecanoyl-sn-glycerol 3-phosphate [cytoplasm] => ADP [cytoplasm] + H+ [cytoplasm] + 1,2-dioctadecanoyl-sn-glycerol 3-phosphate [extracellular] + Phosphate [cytoplasm] | several | - | NEPG_00312-t26_1-p1 | -
Phosphatidate transport via ABC system (n-C18:1, periplasm) | ATP [cytoplasm] + H2O [cytoplasm] + 1,2-dioctadec-11-enoyl-sn-glycerol 3-phosphate [cytoplasm] => ADP [cytoplasm] + H+ [cytoplasm] + 1,2-dioctadec-11-enoyl-sn-glycerol 3-phosphate [extracellular] + Phosphate [cytoplasm] | several | - | NEPG_00312-t26_1-p1 | -
Phosphatidylserine transport via ABC system (n-C18:1, periplasm) | ATP [cytoplasm] + H2O [cytoplasm] + Phosphatidylserine (dioctadec-11-enoyl, n-C18:1) [cytoplasm] => ADP [cytoplasm] + H+ [cytoplasm] + Phosphate [cytoplasm] + Phosphatidylserine (dioctadec-11-enoyl, n-C18:1) [extracellular] | several | - | NEPG_00312-t26_1-p1 | -
Phosphatidylethanolamine transport via ABC system (n-C12:0, periplasm) | ATP [cytoplasm] + H2O [cytoplasm] + Phosphatidylethanolamine (didodecanoyl, n-C12:0) [cytoplasm] => ADP [cytoplasm] + H+ [cytoplasm] + Phosphatidylethanolamine (didodecanoyl, n-C12:0) [extracellular] + Phosphate [cytoplasm] | several | - | NEPG_00312-t26_1-p1 | -
Phosphatidylethanolamine transport via ABC system (n-C18:0, periplasm) | ATP [cytoplasm] + H2O [cytoplasm] + Phosphatidylethanolamine (dioctadecanoyl, n-C18:0) [cytoplasm] => ADP [cytoplasm] + H+ [cytoplasm] + Phosphatidylethanolamine (dioctadecanoyl, n-C18:0) [extracellular] + Phosphate [cytoplasm] | several | - | NEPG_00312-t26_1-p1 | -
Phosphatidylethanolamine transport via ABC system (n-C18:1, periplasm) | ATP [cytoplasm] + H2O [cytoplasm] + Phosphatidylethanolamine (dioctadec-11-enoyl, n-C18:1) [cytoplasm] => ADP [cytoplasm] + H+ [cytoplasm] + Phosphatidylethanolamine (dioctadec-11-enoyl, n-C18:1) [extracellular] + Phosphate [cytoplasm] | several | - | NEPG_00312-t26_1-p1 | -
Phosphatidylglycerol transport via ABC system (n-C14:1, periplasm) | ATP [cytoplasm] + H2O [cytoplasm] + Phosphatidylglycerol (ditetradec-7-enoyl, n-C14:1) [cytoplasm] => ADP [cytoplasm] + H+ [cytoplasm] + Phosphatidylglycerol (ditetradec-7-enoyl, n-C14:1) [extracellular] + Phosphate [cytoplasm] | several | - | NEPG_00312-t26_1-p1 | -
Phosphatidylglycerol transport via ABC system (n-C18:0, periplasm) | ATP [cytoplasm] + H2O [cytoplasm] + Phosphatidylglycerol (dioctadecanoyl, n-C18:0) [cytoplasm] => ADP [cytoplasm] + H+ [cytoplasm] + Phosphatidylglycerol (dioctadecanoyl, n-C18:0) [extracellular] + Phosphate [cytoplasm] | several | - | NEPG_00312-t26_1-p1 | -
Phosphatidylglycerophosphate transport via ABC system (n-C14:0, periplasm) | ATP [cytoplasm] + H2O [cytoplasm] + Phosphatidylglycerophosphate (ditetradecanoyl, n-C14:0) [cytoplasm] => ADP [cytoplasm] + H+ [cytoplasm] + Phosphatidylglycerophosphate (ditetradecanoyl, n-C14:0) [extracellular] + Phosphate [cytoplasm] | several | - | NEPG_00312-t26_1-p1 | -
Phosphatidate transport via ABC system (n-C14:1, periplasm) | ATP [cytoplasm] + H2O [cytoplasm] + 1,2-ditetradec-7-enoyl-sn-glycerol 3-phosphate [cytoplasm] => ADP [cytoplasm] + H+ [cytoplasm] + 1,2-ditetradec-7-enoyl-sn-glycerol 3-phosphate [extracellular] + Phosphate [cytoplasm] | several | - | NEPG_00312-t26_1-p1 | -
Sn-glycerol-3-phosphocholine transport via ABC system (periplasm) | ATP [cytoplasm] + Sn-Glycero-3-phosphocholine [extracellular] + H2O [cytoplasm] => ADP [cytoplasm] + Sn-Glycero-3-phosphocholine [cytoplasm] + H+ [cytoplasm] + Phosphate [cytoplasm] | several | - | NEPG_02025-t26_1-p1 | -
Phosphatidate transport via ABC system (n-C14:0, periplasm) | ATP [cytoplasm] + H2O [cytoplasm] + 1,2-ditetradecanoyl-sn-glycerol 3-phosphate [cytoplasm] => ADP [cytoplasm] + H+ [cytoplasm] + 1,2-ditetradecanoyl-sn-glycerol 3-phosphate [extracellular] + Phosphate [cytoplasm] | several | - | NEPG_00312-t26_1-p1 | -
Phosphatidate transport via ABC system (n-C16:0, periplasm) | ATP [cytoplasm] + H2O [cytoplasm] + 1,2-dihexadecanoyl-sn-glycerol 3-phosphate [cytoplasm] => ADP [cytoplasm] + H+ [cytoplasm] + 1,2-dihexadecanoyl-sn-glycerol 3-phosphate [extracellular] + Phosphate [cytoplasm] | several | - | NEPG_00312-t26_1-p1 | -
Sn-glycerol-3-phosphoglycerol transport via ABC system (periplasm) | ATP [cytoplasm] + Glycerophosphoglycerol [extracellular] + H2O [cytoplasm] => ADP [cytoplasm] + Glycerophosphoglycerol [cytoplasm] + H+ [cytoplasm] + Phosphate [cytoplasm] | several | - | NEPG_02025-t26_1-p1 | -

Genes: NEPG_02025-t26_1-p1, NEPG_00312-t26_1-p1, NEPG_02138-t26_1-p1, NEPG_02352-t26_1-p1